Cofactor and Prosthetic Group Biosynthesis in Escherichia coli (genome 562.61705)
Subsystem of BiGGr 562_61705, a genome-scale metabolic model of Escherichia coli (genome 562.61705). It holds 145 reactions and 132 genes.
The model file names no subsystems; reactions are grouped by the subsystem or pathway that their identifiers have in BiGG, VMH, KEGG or MetaCyc, so a group may be only a fragment of its pathway.

1. 3,4-Dihydroxy-2-butanone-4-phosphate synthase (DB4PS), EC 4.1.99.12
   D-ribulose 5-phosphate(2-) -> (2S)-2-hydroxy-3-oxobutyl phosphate(2-) + formate + hydron  (cytosol)
   Genes: FDFLGJJA_03899

2. 5-amino-6-(5-phosphoribosylamino)uracil reductase (APRAUR), EC 1.1.1.193
   5-amino-6-(5-phospho-D-ribosylamino)uracil(2-) + hydron + NADPH(4-) -> 5-amino-6-(5-phosphoribitylamino)uracil(2-) + NADP(3-)  (cytosol)
   Genes: FDFLGJJA_01135

3. pyrimidine phosphatase (PMDPHT), EC 3.1.3.-, 3.1.3.104
   5-amino-6-(5-phosphoribitylamino)uracil(2-) + H2O -> 5-amino-6-(D-ribitylamino)uracil + phosphate  (cytosol)
   Genes: FDFLGJJA_01526 or FDFLGJJA_04681

4. glutathione oxidoreductase (GTHOr), EC 1.8.1.7
   glutathione disulfide(2-) + hydron + NADPH(4-) <-> 2 glutathionate(1-) + NADP(3-)  (cytosol)
   Genes: FDFLGJJA_04353

5. formaldehyde glutathione ligase (spontaneous) (FALGTHLs), EC 4.4.1.22
   formaldehyde + glutathionate(1-) <-> S-(hydroxymethyl)glutathione(1-)  (cytosol)
   Genes: none (spontaneous)

6. formaldehyde dehydrogenase (FALDH2), EC 1.1.1, 1.1.1.284
   S-(hydroxymethyl)glutathione(1-) + NAD(1-) <-> S-formylglutathionate(1-) + hydron + NADH(2-)  (cytosol)
   Genes: FDFLGJJA_01085

7. S-Formylglutathione hydralase (SFGTHi), EC 3.1.2.12
   S-formylglutathionate(1-) + H2O -> formate + glutathionate(1-) + hydron  (cytosol)
   Genes: FDFLGJJA_02932 or FDFLGJJA_01084

8. coproporphyrinogen oxidase (O2 required) (CPPPGO), EC 1.3.3.3
   coproporphyrinogen III(4-) + 2 hydron + dioxygen -> 2 CO2 + 2 H2O + protoporphyrinogen(2-)  (cytosol)
   Genes: FDFLGJJA_03195

9. protoporphyrinogen oxidase (aerobic) (PPPGO), EC 1.3.3.4
   1.5 dioxygen + protoporphyrinogen(2-) -> 3 H2O + protoporphyrinate  (cytosol)
   Genes: FDFLGJJA_04738

10. Ferrochelatase (FCLT), EC 4.99.1.1
   iron(2+) + protoporphyrinate -> 2 hydron + ferroheme b(2-)  (cytosol)
   Genes: FDFLGJJA_01197 or FDFLGJJA_03190 or FDFLGJJA_01682

11. uroporphyrinogen decarboxylase (uroporphyrinogen III) (UPPDC1), EC 4.1.1.37
   4 hydron + uroporphyrinogen III(8-) -> 4 CO2 + coproporphyrinogen III(4-)  (cytosol)
   Genes: FDFLGJJA_00123

12. Oxygen Independent coproporphyrinogen-III oxidase (CPPPGO2), EC 1.3.98.3, 1.3.99.22
   2 (S)-S-adenosyl-L-methionine + coproporphyrinogen III(4-) -> 2 CO2 + 2 5'-deoxyadenosine + 2 L-methionine + protoporphyrinogen(2-)  (cytosol)
   Genes: FDFLGJJA_04362 and FDFLGJJA_04763

13. 5'-deoxyadenosine nuclosidase (5DOAN)
   5'-deoxyadenosine + H2O -> 5-deoxy-D-ribose + adenine  (cytosol)
   Genes: FDFLGJJA_00808

14. protoporphyrinogen oxidase (anaerobic) (PPPGO3), EC 1.3.3.4
   3 fumarate(2-) + protoporphyrinogen(2-) -> protoporphyrinate + 3 succinate(2-)  (cytosol)
   Genes: FDFLGJJA_04738

15. thiamine-phosphate diphosphorylase (TMPPP), EC 2.5.1.3
   4-amino-2-methyl-5-diphosphonatooxymethylpyrimidine(3-) + 4-methyl-5-(2-phosphonatooxyethyl)thiazole(2-) + hydron -> diphosphate(3-) + thiamine(1+) monophosphate(2-)  (cytosol)
   Genes: FDFLGJJA_00119

16. (L-seryl)adenylate synthase (SERASr)
   ATP(4-) + hydron + L-serine <-> diphosphate(3-) + L-seryl-AMP  (cytosol)
   Genes: FDFLGJJA_01286

17. enterochelin synthase (ENTCS)
   3 2,3-dihydroxybenzoyl 5'-adenylate(1-) + 3 L-seryl-AMP -> 6 adenosine 5'-monophosphate(2-) + enterobactin + 9 hydron  (cytosol)
   Genes: FDFLGJJA_01282

18. phosphopantothenoylcysteine decarboxylase (PPCDC), EC 4.1.1.36
   N-[(R)-4-phosphonatopantothenoyl]-L-cysteinate(3-) + hydron -> CO2 + D-pantetheine 4'-phosphate(2-)  (cytosol)
   Genes: FDFLGJJA_04508

19. pantetheine-phosphate adenylyltransferase (PTPATi), EC 2.7.7.3
   ATP(4-) + hydron + D-pantetheine 4'-phosphate(2-) -> 3'-dephospho-CoA(2-) + diphosphate(3-)  (cytosol)
   Genes: FDFLGJJA_04503

20. dephospho-CoA kinase (DPCOAK), EC 2.7.1.24
   ATP(4-) + 3'-dephospho-CoA(2-) -> ADP(3-) + coenzyme A(4-) + hydron  (cytosol)
   Genes: FDFLGJJA_00749

21. ThDP adenylyl transferase (ThDPAT), EC 2.7.7
   ADP(3-) + hydron + thiamine(1+) diphosphate(3-) -> adenosine thiamine triphosphate(2-) + phosphate  (cytosol)

22. o-succinylbenzoate-CoA ligase (SUCBZL), EC 6.2.1.26
   ATP(4-) + coenzyme A(4-) + 2-succinatobenzoate -> adenosine 5'-monophosphate(2-) + diphosphate(3-) + 4-(2-carboxyphenyl)-4-oxobutanoyl-CoA(5-)  (cytosol)
   Genes: FDFLGJJA_03040

23. 1,4-dihydroxy-2-napthoyl-CoA synthase (DHNCOAS)
   hydron + 4-(2-carboxyphenyl)-4-oxobutanoyl-CoA(5-) -> 1,4-dihydroxy-2-naphthoyl-CoA(4-) + H2O  (cytosol)
   Genes: FDFLGJJA_03042

24. 1,4-dihydroxy-2-napthoyl-CoA thioesterase (DHNCOAT)
   1,4-dihydroxy-2-naphthoyl-CoA(4-) + H2O -> coenzyme A(4-) + 1,4-dihydroxy-2-naphthoate + hydron  (cytosol)
   Genes: FDFLGJJA_02413

25. 1,4-dihydroxy-2-naphthoate octaprenyltransferase (DHNAOT4), EC 2.5.1.74
   1,4-dihydroxy-2-naphthoate + hydron + all-trans-octaprenyl diphosphate(3-) -> 2-demethylmenaquinol-8 + CO2 + diphosphate(3-)  (cytosol)
   Genes: FDFLGJJA_00049

26. S-adenosylmethione:2-demthylmenaquinole methyltransferase (menaquinone 8) (AMMQLT8), EC 2.1.1.163
   2-demethylmenaquinol-8 + (S)-S-adenosyl-L-methionine -> S-adenosyl-L-homocysteine zwitterion + hydron + menaquinol-8  (cytosol)
   Genes: FDFLGJJA_04723

27. nicotinamide-nucleotide adenylyltransferase (NMNAT), EC 2.7.7.1, 2.7.7.18
   ATP(4-) + hydron + NMN(-) -> NAD(1-) + diphosphate(3-)  (cytosol)
   Genes: FDFLGJJA_00636 or FDFLGJJA_01337

28. NAD kinase (NADK), EC 2.7.1.23
   ATP(4-) + NAD(1-) -> ADP(3-) + hydron + NADP(3-)  (cytosol)
   Genes: FDFLGJJA_03409

29. 2,3-dihydro-2,3-dihydroxybenzoate dehydrogenase (DHBD), EC 1.3.1.28
   2,3-dihydroxy-2,3-dihydrobenzoate + NAD(1-) <-> 2,3-dihydroxybenzoate + hydron + NADH(2-)  (cytosol)
   Genes: FDFLGJJA_01296

30. 2,3-dihydroxybenzoate adenylate synthase (DHBS), EC 2.7.7.58
   2,3-dihydroxybenzoate + ATP(4-) + hydron -> 2,3-dihydroxybenzoyl 5'-adenylate(1-) + diphosphate(3-)  (cytosol)
   Genes: FDFLGJJA_01294

31. 1-deoxy-D-xylulose 5-phosphate synthase (DXPS), EC 2.2.1.7
   glyceraldehyde 3-phosphate(2-) + hydron + pyruvate -> CO2 + 1-deoxy-D-xylulose 5-phosphate(2-)  (cytosol)
   Genes: FDFLGJJA_01281

32. 1-deoxy-D-xylulose reductoisomerase (DXPRIi), EC 1.1.1.267
   1-deoxy-D-xylulose 5-phosphate(2-) + hydron + NADPH(4-) -> 2-C-methyl-D-erythritol 4-phosphate(2-) + NADP(3-)  (cytosol)
   Genes: FDFLGJJA_00821

33. 2-C-methyl-D-erythritol 4-phosphate cytidylyltransferase (MEPCT), EC 2.7.7.60
   2-C-methyl-D-erythritol 4-phosphate(2-) + CTP(4-) + hydron -> 4-CDP-2-C-methyl-D-erythritol(2-) + diphosphate(3-)  (cytosol)
   Genes: FDFLGJJA_03522

34. 4-(cytidine 5'-diphospho)-2-C-methyl-D-erythritol kinase (CDPMEK), EC 2.7.1.148
   4-CDP-2-C-methyl-D-erythritol(2-) + ATP(4-) -> 4-CDP-2-C-methyl-D-erythritol 2-phosphate(4-) + ADP(3-) + hydron  (cytosol)
   Genes: FDFLGJJA_01933

35. 2-C-methyl-D-erythritol 2,4-cyclodiphosphate synthase (MECDPS), EC 4.6.1.12
   4-CDP-2-C-methyl-D-erythritol 2-phosphate(4-) -> 2-C-methyl-D-erythritol 2,4-cyclic diphosphate(2-) + cytidine 5'-monophosphate(2-)  (cytosol)
   Genes: FDFLGJJA_03521

36. nicotinate-nucleotide diphosphorylase (carboxylating) (NNDPR), EC 2.4.2.19
   2 hydron + 5-O-phosphonato-alpha-D-ribofuranosyl diphosphate(5-) + quinolinate(2-) -> CO2 + nicotinate D-ribonucleotide(2-) + diphosphate(3-)  (cytosol)
   Genes: FDFLGJJA_00754

37. Nicotinate-nucleotide dimethylbenzimidazole phosphoribosyltransferase (NNDMBRT), EC 2.4.2.21
   5,6-dimethylbenzimidazole + nicotinate D-ribonucleotide(2-) -> alpha-ribazole 5'-phosphate(2-) + hydron + nicotinate  (cytosol)
   Genes: FDFLGJJA_02772

38. alpha-ribazole 5-phosphate phosphatase (RZ5PP), EC 3.1.3.73
   alpha-ribazole 5'-phosphate(2-) + H2O -> phosphate + alpha-ribazole  (cytosol)
   Genes: FDFLGJJA_01336

39. Adenosylcobalamin 5'-phosphate synthase (ADOCBLS), EC 2.7.8.26
   adenosylcobinamide guanosyl diphosphate(1-) + alpha-ribazole -> cobamamide + guanosine 5'-monophosphate(2-) + hydron  (cytosol)
   Genes: FDFLGJJA_02773

40. cob(I)alamin adenosyltransferase (CBLAT), EC 2.5.1.17
   ATP(4-) + cob(I)alamin(1-) + hydron <-> cobamamide + triphosphate(4-)  (cytosol)
   Genes: FDFLGJJA_02069

41. Cobinamide adenyltransferase (CBIAT), EC 2.5.1.17
   ATP(4-) + cobinamide + hydron <-> adenosylcobinamide + triphosphate(4-)  (cytosol)
   Genes: FDFLGJJA_02069

42. Adenosyl cobinamide kinase (ADOCBIK), EC 2.7.1.156
   adenosylcobinamide + ATP(4-) -> adenosylcobinamide phosphate(1-) + ADP(3-) + hydron  (cytosol)
   Genes: FDFLGJJA_02774

43. Adenosyl cobinamide phosphate guanyltransferase (ACBIPGT), EC 2.7.7.62
   adenosylcobinamide phosphate(1-) + GTP(4-) + hydron -> adenosylcobinamide guanosyl diphosphate(1-) + diphosphate(3-)  (cytosol)
   Genes: FDFLGJJA_02774

44. Octaprenyl-hydroxybenzoate decarboxylase (OPHBDC), EC 4.1.1.98
   4-hydroxy-3-octaprenylbenzoate + hydron -> 2-octaprenylphenol + CO2  (cytosol)
   Genes: FDFLGJJA_03088

45. 2-Octaprenylphenol hydroxylase (anaerobic) (OPHHX3)
   2-octaprenylphenol + 2 ATP(4-) + 3 H2O + NAD(1-) -> 3-(all-trans-octaprenyl)benzene-1,2-diol + 2 ADP(3-) + 3 hydron + NADH(2-) + 2 phosphate  (cytosol)

46. 2-octaprenyl-6-hydroxyphenol methylase (OHPHM), EC 2.1.1.222
   3-(all-trans-octaprenyl)benzene-1,2-diol + (S)-S-adenosyl-L-methionine -> 2-methoxy-6-(all-trans-octaprenyl)phenol + S-adenosyl-L-homocysteine zwitterion + hydron  (cytosol)
   Genes: FDFLGJJA_03009

47. 2-octaprenyl-6-methoxyphenol hydroxylase (NADPH) (OMPHHXy)
   2-methoxy-6-(all-trans-octaprenyl)phenol + hydron + NADPH(4-) + dioxygen -> 6-methoxy-2-octaprenylhydroquinone + H2O + NADP(3-)  (cytosol)
   Genes: FDFLGJJA_03691

48. 2-Octaprenyl-6-methoxy-benzoquinol methylase (OMBZLM), EC 2.1.1.201
   6-methoxy-2-octaprenylhydroquinone + (S)-S-adenosyl-L-methionine -> 5-methoxy-2-methyl-3-octaprenylhydroquinone + S-adenosyl-L-homocysteine zwitterion + hydron  (cytosol)
   Genes: FDFLGJJA_04723

49. 2-Octaprenyl-3-methyl-6-methoxy-1,4-benzoquinol hydroxylase (anaerobic) (OMMBLHX3)
   5-methoxy-2-methyl-3-octaprenylhydroquinone + 2 ATP(4-) + 3 H2O + NAD(1-) -> 3-demethylubiquinol-8 + 2 ADP(3-) + 3 hydron + NADH(2-) + 2 phosphate  (cytosol)

50. 3-Dimethylubiquinonol 3-methyltransferase (DMQMT), EC 2.1.1.64
   3-demethylubiquinol-8 + (S)-S-adenosyl-L-methionine -> S-adenosyl-L-homocysteine zwitterion + hydron + ubiquinol-8  (cytosol)
   Genes: FDFLGJJA_03009

51. 1-hydroxy-2-methyl-2-(E)-butenyl 4-diphosphate reductase (dmpp) (DMPPS), EC 1.17.1.2
   (2E)-4-hydroxy-3-methylbut-2-enyl diphosphate(3-) + hydron + NADH(2-) -> prenyl diphosphate(3-) + H2O + NAD(1-)  (cytosol)
   Genes: FDFLGJJA_00676

52. dimethylallyltranstransferase (DMATT), EC 2.5.1.1
   prenyl diphosphate(3-) + isopentenyl diphosphate(3-) -> geranyl diphosphate(3-) + diphosphate(3-)  (cytosol)
   Genes: FDFLGJJA_01142

53. geranyltranstransferase (GRTT), EC 2.5.1.10
   geranyl diphosphate(3-) + isopentenyl diphosphate(3-) -> 2-trans,6-trans-farnesyl diphosphate(3-) + diphosphate(3-)  (cytosol)
   Genes: FDFLGJJA_01142

54. Undecaprenyl diphosphate synthase (UDCPDPS), EC 2.5.1, 2.5.1.31, 2.5.1.
   2-trans,6-trans-farnesyl diphosphate(3-) + 8 isopentenyl diphosphate(3-) -> 8 diphosphate(3-) + ditrans,polycis-undecaprenyl diphosphate(3-)  (cytosol)
   Genes: FDFLGJJA_00822

55. Octaprenyl pyrophosphate synthase (OCTDPS), EC 2.5.1.90
   2-trans,6-trans-farnesyl diphosphate(3-) + 5 isopentenyl diphosphate(3-) -> all-trans-octaprenyl diphosphate(3-) + 5 diphosphate(3-)  (cytosol)
   Genes: FDFLGJJA_04043

56. Hydroxybenzoate octaprenyltransferase (HBZOPT), EC 2.5.1.39
   4-hydroxybenzoate + all-trans-octaprenyl diphosphate(3-) -> 4-hydroxy-3-octaprenylbenzoate + diphosphate(3-)  (cytosol)
   Genes: FDFLGJJA_00174

57. isopentenyl-diphosphate D-isomerase (IPDDI), EC 5.3.3.2
   isopentenyl diphosphate(3-) <-> prenyl diphosphate(3-)  (cytosol)
   Genes: FDFLGJJA_03674

58. NAD nucleosidase (NADN), EC 3.2.2.5, 3.2.2.6, 3.5.1.-
   H2O + NAD(1-) -> ADP-D-ribose(2-) + hydron + nicotinamide  (cytosol)

59. 1-hydroxy-2-methyl-2-(E)-butenyl 4-diphosphate reductase (ipdp) (IPDPS), EC 1.17.1.2
   (2E)-4-hydroxy-3-methylbut-2-enyl diphosphate(3-) + hydron + NADH(2-) -> H2O + isopentenyl diphosphate(3-) + NAD(1-)  (cytosol)
   Genes: FDFLGJJA_00676

60. Pyridoxine 5'-phosphate synthase (PDX5PS)
   1-deoxy-D-xylulose 5-phosphate(2-) + NAD(1-) + 4-(phosphonatooxy)-L-threonine(2-) -> CO2 + 2 H2O + hydron + NADH(2-) + pyridoxine 5'-phosphate(2-) + phosphate  (cytosol)
   Genes: FDFLGJJA_03355 and FDFLGJJA_00701

61. diaminohydroxyphosphoribosylaminopryrimidine deaminase (25drapp) (DHPPDA2), EC 3.5.4.26
   2,5-diamino-6-(1-D-ribosylamino)pyrimidin-4(3H)-one 5'-phosphate(2-) + H2O + hydron -> 5-amino-6-(5-phospho-D-ribosylamino)uracil(2-) + ammonium  (cytosol)
   Genes: FDFLGJJA_01135

62. aspartate 1-decarboxylase (ASP1DC), EC 4.1.1.11, 4.1.1.15
   L-aspartate(1-) + hydron -> beta-alanine + CO2  (cytosol)
   Genes: FDFLGJJA_00780

63. pantothenate synthase (PANTS), EC 6.3.2.1
   beta-alanine + ATP(4-) + (R)-pantoate -> adenosine 5'-monophosphate(2-) + hydron + (R)-pantothenate + diphosphate(3-)  (cytosol)
   Genes: FDFLGJJA_00782

64. Biotin sulfoxide reductase (BSORy), EC 1.-.-.-
   biotinate sulfoxide(1-) + hydron + NADPH(4-) -> biotinate + H2O + NADP(3-)  (cytosol)
   Genes: FDFLGJJA_04420

65. NADP phosphatase (NADPPPS), EC 3.1.3.-, 3.1.3.1, 3.1.3.2
   H2O + NADP(3-) -> NAD(1-) + phosphate  (cytosol)

66. Erythrose 4-phosphate dehydrogenase (E4PD), EC 1.2.1.72
   D-erythrose 4-phosphate(2-) + H2O + NAD(1-) <-> 4-O-phosphonato-D-erythronate(3-) + 2 hydron + NADH(2-)  (cytosol)
   Genes: FDFLGJJA_03708 or FDFLGJJA_02506 or FDFLGJJA_02164

67. Erythronate 4-phosphate (4per) dehydrogenase (PERD), EC 1.1.1.290
   4-O-phosphonato-D-erythronate(3-) + NAD(1-) <-> hydron + NADH(2-) + (R)-3-hydroxy-2-oxo-4-(phosphonatoooxy)butanoate  (cytosol)
   Genes: FDFLGJJA_03097

68. Biotin sulfoxide reductase (BSORx)
   biotinate sulfoxide(1-) + hydron + NADH(2-) -> biotinate + H2O + NAD(1-)  (cytosol)
   Genes: FDFLGJJA_04420

69. pyridoxine 5'-phosphate oxidase (anaerboic (PDX5PO2)
   NAD(1-) + pyridoxine 5'-phosphate(2-) -> hydron + NADH(2-) + pyridoxal 5'-phosphate(2-)  (cytosol)

70. flavin reductase (FLVR), EC 1.5.1.30, 1.5.1.41
   hydron + NADPH(4-) + riboflavin -> NADP(3-) + 1,5-dihydroriboflavin  (cytosol)
   Genes: FDFLGJJA_04732 or (FDFLGJJA_03532 and FDFLGJJA_03531)

71. dihydrofolate reductase (DHFR), EC 1.5.1.3
   dihydrofolate(2-) + hydron + NADPH(4-) <-> NADP(3-) + (6S)-5,6,7,8-tetrahydrofolate(2-)  (cytosol)
   Genes: FDFLGJJA_02333 or FDFLGJJA_00695

72. 2-dehydropantoate 2-reductase (DPR), EC 1.1.1.169
   2-dehydropantoate + hydron + NADPH(4-) -> NADP(3-) + (R)-pantoate  (cytosol)
   Genes: FDFLGJJA_01146 or FDFLGJJA_04642

73. flavin reductase (NAD) (FLVRx), EC 1.5.1.36, 1.5.1.41
   hydron + NADH(2-) + riboflavin -> NAD(1-) + 1,5-dihydroriboflavin  (cytosol)
   Genes: FDFLGJJA_04732

74. 7-cyano-7-deazaguanine reductase (CDGR), EC 1.7.1.13
   3 hydron + 2 NADPH(4-) + 7-cyano-7-deazaguanine -> 2 NADP(3-) + 7-ammoniomethyl-7-deazaguanine  (cytosol)
   Genes: FDFLGJJA_00384

75. 7-deaza-7-carboxyguanine synthase (CDGS), EC 4.3.99.3
   5,6,7,8-tetrahydropterin-6-carboxylate + hydron -> 7-carboxylato-7-deazaguanine + ammonium  (cytosol)

76. 7-cyano-7-carbaguanine synthase (CCGS), EC 6.3.4.20
   ATP(4-) + 7-carboxylato-7-deazaguanine + ammonium -> ADP(3-) + H2O + hydron + phosphate + 7-cyano-7-deazaguanine  (cytosol)
   Genes: FDFLGJJA_01167

77. Dihydromonapterin reductase (DHMPTR)
   7,8-dihydromonapterin + hydron + NADPH(4-) -> NADP(3-) + tetrahydromonapterin  (cytosol)
   Genes: FDFLGJJA_02333

78. 2-succinyl-5-enolpyruvyl-6-hydroxy-3-cyclohexene-1-carboxylate synthase (SEPHCHCS), EC 2.2.1.9
   2-oxoglutarate(2-) + hydron + isochorismate(2-) -> (1R,2S,5S,6S)-2-(3-carboxylatopropanoyl)-5-[(1-carboxylatovinyl)oxy]-6-hydroxycyclohex-3-ene-1-carboxylate + CO2  (cytosol)
   Genes: FDFLGJJA_03044

79. 2-succinyl-6-hydroxy-2,4-cyclohexadiene 1-carboxylate synthase (SHCHCS3), EC 4.2.99.20
   (1R,2S,5S,6S)-2-(3-carboxylatopropanoyl)-5-[(1-carboxylatovinyl)oxy]-6-hydroxycyclohex-3-ene-1-carboxylate -> (1R,6R)-2-(3-carboxylatopropanoyl)-6-hydroxycyclohexa-2,4-diene-1-carboxylate + pyruvate  (cytosol)
   Genes: FDFLGJJA_03043

80. O-succinylbenzoate-CoA synthase (SUCBZS), EC 4.2.1.113
   (1R,6R)-2-(3-carboxylatopropanoyl)-6-hydroxycyclohexa-2,4-diene-1-carboxylate -> H2O + 2-succinatobenzoate  (cytosol)
   Genes: FDFLGJJA_03041

81. 2-Octaprenyl-3-methyl-6-methoxy-1,4-benzoquinol hydroxylase (NADPHl) (OMMBLHXy)
   5-methoxy-2-methyl-3-octaprenylhydroquinone + hydron + NADPH(4-) + dioxygen -> 3-demethylubiquinol-8 + H2O + NADP(3-)  (cytosol)
   Genes: FDFLGJJA_01353

82. 2-Octaprenylphenol hydroxylase (NADPH) (OPHHXy)
   2-octaprenylphenol + hydron + NADPH(4-) + dioxygen -> 3-(all-trans-octaprenyl)benzene-1,2-diol + H2O + NADP(3-)  (cytosol)
   Genes: FDFLGJJA_03690

83. alanine transaminase (ALATA_L2)
   L-alanine + pyridoxal 5'-phosphate(2-) -> pyridoxamine 5'-phosphate(1-) + pyruvate  (cytosol)
   Genes: FDFLGJJA_01552 or FDFLGJJA_03342

84. pyridoxamine 5'-phosphate oxidase (PYAM5PO), EC 1.4.3.5
   H2O + dioxygen + pyridoxamine 5'-phosphate(1-) -> hydrogen peroxide + ammonium + pyridoxal 5'-phosphate(2-)  (cytosol)
   Genes: FDFLGJJA_02365

85. D-alanine transaminase (ALATA_D2)
   D-alanine + pyridoxal 5'-phosphate(2-) -> pyridoxamine 5'-phosphate(1-) + pyruvate  (cytosol)
   Genes: FDFLGJJA_03342 or FDFLGJJA_01552

86. hypothetical enyme (HYPOE), EC 3.1.3.74
   H2O + pyridoxamine 5'-phosphate(1-) -> phosphate + pyridoxaminium(1+)  (cytosol)

87. Pyridoxal 5-phosphate phosphatase (PYDXPP), EC 3.1.3.74
   H2O + pyridoxal 5'-phosphate(2-) -> phosphate + pyridoxal  (cytosol)
   Genes: FDFLGJJA_01169 or FDFLGJJA_04695 or FDFLGJJA_01449 or FDFLGJJA_01362

88. O-Phospho-4-hydroxy-L-threonine:2-oxoglutarate aminotransferase (OHPBAT), EC 2.6.1.52
   L-glutamate(1-) + (R)-3-hydroxy-2-oxo-4-(phosphonatoooxy)butanoate <-> 2-oxoglutarate(2-) + 4-(phosphonatooxy)-L-threonine(2-)  (cytosol)
   Genes: FDFLGJJA_01586

89. pantothenate kinase (PNTK), EC 2.7.1.33
   ATP(4-) + (R)-pantothenate -> (R)-4'-phosphonatopantothenate(3-) + ADP(3-) + hydron  (cytosol)
   Genes: FDFLGJJA_00101

90. Pyridoxine 5-phosphate phosphatase (PDXPP), EC 3.1.3.74
   H2O + pyridoxine 5'-phosphate(2-) -> phosphate + pyridoxine  (cytosol)
   Genes: FDFLGJJA_01449

91. pyridoxine kinase (PYDXNK), EC 2.7.1.35
   ATP(4-) + pyridoxine -> ADP(3-) + hydron + pyridoxine 5'-phosphate(2-)  (cytosol)
   Genes: FDFLGJJA_03180

92. pyridoxine 5'-phosphate oxidase (PDX5POi), EC 1.4.3.5
   dioxygen + pyridoxine 5'-phosphate(2-) -> hydrogen peroxide + pyridoxal 5'-phosphate(2-)  (cytosol)
   Genes: FDFLGJJA_02365

93. nicotinamidase (NNAM), EC 3.5.1.19
   H2O + nicotinamide -> nicotinate + ammonium  (cytosol)
   Genes: FDFLGJJA_02495

94. nicotinic acid mononucleotide pyrophosphorylase (NAMNPP), EC 6.3.4.21
   ATP(4-) + H2O + nicotinate + 5-O-phosphonato-alpha-D-ribofuranosyl diphosphate(5-) -> ADP(3-) + nicotinate D-ribonucleotide(2-) + phosphate + diphosphate(3-)  (cytosol)
   Genes: FDFLGJJA_01610

95. thiazole phosphate synthesis (THZPSN)
   ATP(4-) + L-cysteine zwitterion + 1-deoxy-D-xylulose 5-phosphate(2-) + L-tyrosine -> p-hydroxybenzyl alcohol + 4-methyl-5-(2-phosphonatooxyethyl)thiazole(2-) + L-alanine + adenosine 5'-monophosphate(2-) + CO2 + H2O + hydron + diphosphate(3-)  (cytosol)
   Genes: FDFLGJJA_03958

96. triphosphoribosyl-dephospho-CoA synthase (TPRDCOAS), EC 2.4.2.52
   ATP(4-) + 3'-dephospho-CoA(2-) -> 2'-(5-triphosphoribosyl)-3'-dephospho-CoA(6-) + adenine  (cytosol)
   Genes: FDFLGJJA_01312

97. thiamine-phosphate kinase (TMPK), EC 2.7.4.16
   ATP(4-) + thiamine(1+) monophosphate(2-) -> ADP(3-) + thiamine(1+) diphosphate(3-)  (cytosol)
   Genes: FDFLGJJA_01138

98. thiamin pyrophosphatase (TDP), EC 3.6.1, 3.6.1.-, 3.6.1.15
   H2O + thiamine(1+) diphosphate(3-) -> hydron + phosphate + thiamine(1+) monophosphate(2-)  (cytosol)
   Genes: FDFLGJJA_01850

99. riboflavin synthase (RBFSb), EC 2.5.1.9
   2 6,7-dimethyl-8-(1-D-ribityl)lumazine -> 5-amino-6-(D-ribitylamino)uracil + riboflavin  (cytosol)
   Genes: FDFLGJJA_02389

100. hydroxymethylpyrimidine kinase (ATP) (HMPK1), EC 2.7.1.49
   4-amino-5-hydroxymethyl-2-methylpyrimidine + ATP(4-) -> 4-amino-2-methyl-5-phosphonatooxymethylpyrimidine(2-) + ADP(3-) + hydron  (cytosol)
   Genes: FDFLGJJA_02882 or FDFLGJJA_03180

101. phosphomethylpyrimidine kinase (PMPK), EC 2.7.4.7
   4-amino-2-methyl-5-phosphonatooxymethylpyrimidine(2-) + ATP(4-) -> 4-amino-2-methyl-5-diphosphonatooxymethylpyrimidine(3-) + ADP(3-)  (cytosol)
   Genes: FDFLGJJA_02882

102. 2-Methyl-4-amino-5-hydroxymethylpyrimidine diphosphatase (2MAHMP)
   4-amino-2-methyl-5-diphosphonatooxymethylpyrimidine(3-) + H2O -> 4-amino-2-methyl-5-phosphonatooxymethylpyrimidine(2-) + hydron + phosphate  (cytosol)
   Genes: FDFLGJJA_01169 or FDFLGJJA_01850

103. isochorismate synthase (ICHORS), EC 5.4.4.2
   chorismate(2-) <-> isochorismate(2-)  (cytosol)
   Genes: FDFLGJJA_03045

104. isochorismatase (ICHORT), EC 3.3.2.1
   H2O + isochorismate(2-) -> 2,3-dihydroxy-2,3-dihydrobenzoate + pyruvate  (cytosol)
   Genes: FDFLGJJA_01295

105. glutamate-1-semialdehyde aminotransferase (G1SAT), EC 5.4.3.8
   (S)-4-amino-5-oxopentanoic acid <-> 5-aminolevulinic acid  (cytosol)
   Genes: FDFLGJJA_00803

106. porphobilinogen synthase (PPBNGS), EC 4.2.1.24
   2 5-aminolevulinic acid -> 2 H2O + hydron + porphobilinogen(1-)  (cytosol)
   Genes: FDFLGJJA_01095

107. hydroxymethylbilane synthase (HMBS), EC 2.5.1.61, 4.3.1.8
   H2O + 4 porphobilinogen(1-) -> preuroporphyrinogen(8-) + 4 ammonium  (cytosol)
   Genes: FDFLGJJA_04672

108. uroporphyrinogen-III synthase (UPP3S), EC 4.2.1.75
   preuroporphyrinogen(8-) -> H2O + uroporphyrinogen III(8-)  (cytosol)
   Genes: FDFLGJJA_04671

109. uroporphyrinogen methyltransferase (UPP3MT), EC 2.1.1.107
   2 (S)-S-adenosyl-L-methionine + uroporphyrinogen III(8-) -> 2 S-adenosyl-L-homocysteine zwitterion + precorrin-2(7-) + hydron  (cytosol)
   Genes: FDFLGJJA_04224

110. 4-amino-4-deoxychorismate synthase (ADCS), EC 2.6.1.85
   chorismate(2-) + L-glutamine -> 4-amino-4-deoxychorismate(1-) + L-glutamate(1-)  (cytosol)
   Genes: FDFLGJJA_02535 and FDFLGJJA_04216

111. 4-aminobenzoate synthase (ADCL), EC 4.1.3.38
   4-amino-4-deoxychorismate(1-) -> 4-aminobenzoate + hydron + pyruvate  (cytosol)
   Genes: FDFLGJJA_01751 or FDFLGJJA_00173

112. dihydropteroate synthase (DHPS2_1), EC 2.5.1.15
   4-aminobenzoate + (2-amino-4-hydroxy-7,8-dihydropteridin-6-yl)methyl diphosphate(3-) -> 7,8-dihydropteroate + diphosphate(3-)  (cytosol)
   Genes: FDFLGJJA_04033

113. dihydrofolate synthase (DHFS), EC 6.3.2.12, 6.3.2.17
   ATP(4-) + 7,8-dihydropteroate + L-glutamate(1-) -> ADP(3-) + dihydrofolate(2-) + hydron + phosphate  (cytosol)
   Genes: FDFLGJJA_03092

114. p-aminobenzoyl-glutamate hydrolase (4ABZGLUH)
   N-(4-aminobenzoyl)-L-glutamate + H2O <-> 4-aminobenzoate + L-glutamate(1-)  (cytosol)
   Genes: GAP

115. gamma-glutamylcysteine synthetase (GLUCYS), EC 6.3.2.2
   ATP(4-) + L-cysteine zwitterion + L-glutamate(1-) -> ADP(3-) + L-gamma-glutamyl-L-cysteinate(1-) + hydron + phosphate  (cytosol)
   Genes: FDFLGJJA_03458

116. glutathione synthetase (GTHS), EC 6.3.2.3
   ATP(4-) + L-gamma-glutamyl-L-cysteinate(1-) + glycine -> ADP(3-) + glutathionate(1-) + hydron + phosphate  (cytosol)
   Genes: FDFLGJJA_03732

117. nicotinamide-nucleotide amidase (NMNDA), EC 3.5.1.42
   H2O + NMN(-) -> ammonium + nicotinate D-ribonucleotide(2-)  (cytosol)
   Genes: FDFLGJJA_03469

118. NAD synthase (nh3) (NADS1), EC 6.3.1.5, 6.3.5.1
   ATP(4-) + deamido-NAD(2-) + ammonium -> adenosine 5'-monophosphate(2-) + hydron + NAD(1-) + diphosphate(3-)  (cytosol)
   Genes: FDFLGJJA_02466

119. 1-Deoxy-D-xylulose kinase (DXYLK), EC 2.7.1
   ATP(4-) + 1-deoxy-D-xylulose -> ADP(3-) + 1-deoxy-D-xylulose 5-phosphate(2-) + hydron  (cytosol)
   Genes: FDFLGJJA_04433

120. 3-methyl-2-oxobutanoate hydroxymethyltransferase (MOHMT), EC 2.1.2.11
   3-methyl-2-oxobutanoate + H2O + (6R)-5,10-methylenetetrahydrofolate(2-) -> 2-dehydropantoate + (6S)-5,6,7,8-tetrahydrofolate(2-)  (cytosol)
   Genes: FDFLGJJA_00783

121. thiamine kinase (TMK), EC 2.7.1.89
   ATP(4-) + thiamine(1+) -> ADP(3-) + hydron + thiamine(1+) monophosphate(2-)  (cytosol)
   Genes: FDFLGJJA_01761

122. Chorismate pyruvate lyase (CHRPL), EC 4.1.3.40
   chorismate(2-) -> 4-hydroxybenzoate + pyruvate  (cytosol)
   Genes: FDFLGJJA_00173 or FDFLGJJA_01751

123. L-aspartate oxidase (ASPO3)
   L-aspartate(1-) + ubiquinone-8 -> hydron + iminoaspartate + ubiquinol-8  (cytosol)
   Genes: FDFLGJJA_03365

124. quinolinate synthase (QULNS_1), EC 2.5.1.72
   glycerone phosphate(2-) + iminoaspartate -> 2 H2O + phosphate + quinolinate(2-)  (cytosol)
   Genes: FDFLGJJA_01433

125. L-aspartate oxidase (ASPO5), EC 1.5.99
   L-aspartate(1-) + fumarate(2-) -> hydron + iminoaspartate + succinate(2-)  (cytosol)
   Genes: FDFLGJJA_03365

126. L-aspartate oxidase (ASPO4)
   L-aspartate(1-) + menaquinone-8 -> hydron + iminoaspartate + menaquinol-8  (cytosol)
   Genes: FDFLGJJA_03365

127. L-aspartate oxidase (ASPO6), EC 1.4.3.16
   L-aspartate(1-) + dioxygen -> hydrogen peroxide + hydron + iminoaspartate  (cytosol)
   Genes: FDFLGJJA_03365

128. 2,3-dihydroxybenzoylserine hydrolase (DHBSH)
   N-(2,3-dihydroxybenzoyl)-L-serinate + H2O -> 2,3-dihydroxybenzoate + L-serine  (cytosol)

129. NMN nucleosidase (NMNN), EC 3.2.2.14
   H2O + NMN(-) -> hydron + nicotinamide + D-ribofuranose 5-phosphate(2-)  (cytosol)

130. adenosylmethionine-8-amino-7-oxononanoate transaminase (AMAOTr), EC 2.6.1.62
   (8S)-8-amino-7-oxononanoic acid zwitterion + (S)-S-adenosyl-L-methionine <-> S-adenosyl-4-methylthio-2-oxobutanoate + (7R,8S)-7,8-diammoniononanoate  (cytosol)
   Genes: FDFLGJJA_01458

131. dethiobiotin synthase (DBTS), EC 6.3.3.3
   ATP(4-) + CO2 + (7R,8S)-7,8-diammoniononanoate -> ADP(3-) + (4R,5S)-dethiobiotin(1-) + 3 hydron + phosphate  (cytosol)
   Genes: FDFLGJJA_01462

132. glutathione hydralase (periplasmic) (GTHRDHpp), EC 3.4.19, 3.4.19.13
   glutathionate(1-) + H2O -> L-cysteinylglycine zwitterion + L-glutamate(1-)  (periplasm)
   Genes: FDFLGJJA_04305

133. Malonyl-CoA methyltransferase (MALCOAMT)
   (S)-S-adenosyl-L-methionine + malonyl-CoA(5-) -> S-adenosyl-L-homocysteine zwitterion + malonyl-CoA methyl ester(4-)  (cytosol)
   Genes: FDFLGJJA_01461

134. tyrosine lyase (TYRL), EC 4.1.99.19
   (S)-S-adenosyl-L-methionine + NADPH(4-) + L-tyrosine -> p-cresol + 5'-deoxyadenosine + dehydroglycinate + hydron + L-methionine + NADP(3-)  (cytosol)
   Genes: FDFLGJJA_00116

135. carboxy-S-adenosyl-L-methionine synthase (CXSAMS)
   (S)-S-adenosyl-L-methionine + prephenate(2-) -> S-adenosyl-S-carboxymethyl-L-homocysteine dizwitterion + H2O + keto-phenylpyruvate  (cytosol)
   Genes: FDFLGJJA_02595

136. 4-Hydroxy-L-threonine kinase (4HTHRK), EC 2.7.1
   4-hydroxy-L-threonine + ATP(4-) -> ADP(3-) + hydron + 4-(phosphonatooxy)-L-threonine(2-)  (cytosol)
   Genes: FDFLGJJA_00652

137. GTP cyclohydrolase II (25drapp) (GTPCII2), EC 3.5.4.25
   GTP(4-) + 3 H2O -> 2,5-diamino-6-(1-D-ribosylamino)pyrimidin-4(3H)-one 5'-phosphate(2-) + formate + 2 hydron + diphosphate(3-)  (cytosol)
   Genes: FDFLGJJA_02078

138. GTP diphosphokinase (GTPDPK), EC 2.7.6.5
   ATP(4-) + GTP(4-) -> adenosine 5'-monophosphate(2-) + guanosine 3'-diphosphate 5'-triphosphate(7-) + hydron  (cytosol)
   Genes: FDFLGJJA_03559

139. guanosine 3'-diphosphate 5'-triphosphate 3'-diphosphatase (GDPTPDP), EC 3.1.7.2
   guanosine 3'-diphosphate 5'-triphosphate(7-) + H2O -> GTP(4-) + diphosphate(3-)  (cytosol)
   Genes: FDFLGJJA_04519

140. GTP cyclohydrolase I (GTPCI), EC 3.5.4.16
   GTP(4-) + H2O -> 7,8-dihydroneopterin 3'-triphosphate(4-) + formate + hydron  (cytosol)
   Genes: FDFLGJJA_02931

141. Dihydroneopterin triphosphate pyrophosphatase (DNTPPA), EC 3.6.1.67
   7,8-dihydroneopterin 3'-triphosphate(4-) + H2O -> 7,8-dihydroneopterin 3'-phosphate(2-) + hydron + diphosphate(3-)  (cytosol)
   Genes: FDFLGJJA_02590 or FDFLGJJA_00746

142. dihydroneopterin triphosphate 2'-epimerase (DHPTPE), EC 5.1.99.
   7,8-dihydroneopterin 3'-triphosphate(4-) <-> 7,8-dihydromonapterin 3-triphosphate(4-)  (cytosol)
   Genes: FDFLGJJA_03080

143. 6-carboxy-5,6,7,8-tetrahydropterin synthase (CPH4S), EC 4.1.2.50
   7,8-dihydroneopterin 3'-triphosphate(4-) + H2O -> acetaldehyde + 5,6,7,8-tetrahydropterin-6-carboxylate + hydron + triphosphate(4-)  (cytosol)
   Genes: FDFLGJJA_03533

144. guanosine-3',5'-bis(diphosphate) 3'-diphosphatase (PPGPPDP), EC 3.1.7.2
   H2O + guanosine 3',5'-bis(diphosphate)(6-) -> GDP(3-) + diphosphate(3-)  (cytosol)
   Genes: FDFLGJJA_04519

145. GDP diphosphokinase (GDPDPK), EC 2.7.6.5
   ATP(4-) + GDP(3-) -> adenosine 5'-monophosphate(2-) + hydron + guanosine 3',5'-bis(diphosphate)(6-)  (cytosol)
   Genes: FDFLGJJA_03559 or FDFLGJJA_04519

Genes: FDFLGJJA_01552, FDFLGJJA_03342, FDFLGJJA_01135, FDFLGJJA_03899, FDFLGJJA_02389, FDFLGJJA_01526, FDFLGJJA_04681, FDFLGJJA_03195, FDFLGJJA_04353, FDFLGJJA_01142, FDFLGJJA_04671, FDFLGJJA_00123, FDFLGJJA_00822, FDFLGJJA_00119, FDFLGJJA_04508, FDFLGJJA_03180, FDFLGJJA_02365, FDFLGJJA_01586, FDFLGJJA_00636, FDFLGJJA_01337, FDFLGJJA_02882, FDFLGJJA_03409, FDFLGJJA_03045, FDFLGJJA_03041, FDFLGJJA_01296, FDFLGJJA_01295, FDFLGJJA_01169, FDFLGJJA_04695, FDFLGJJA_01449, FDFLGJJA_01362, FDFLGJJA_00803, FDFLGJJA_01281, FDFLGJJA_01933, FDFLGJJA_03521, FDFLGJJA_00754, FDFLGJJA_03009, FDFLGJJA_04503, FDFLGJJA_00821, FDFLGJJA_02078, FDFLGJJA_03088, FDFLGJJA_02535, FDFLGJJA_04216, FDFLGJJA_01751, FDFLGJJA_00173, FDFLGJJA_01336, FDFLGJJA_03559, FDFLGJJA_01197, FDFLGJJA_03190, FDFLGJJA_01682, FDFLGJJA_00174, FDFLGJJA_00101, FDFLGJJA_04043, FDFLGJJA_00749, FDFLGJJA_00676, FDFLGJJA_03469, FDFLGJJA_02495, FDFLGJJA_00780, FDFLGJJA_01462, FDFLGJJA_03458, FDFLGJJA_02466, FDFLGJJA_02774, FDFLGJJA_02773, FDFLGJJA_01138, FDFLGJJA_04433, FDFLGJJA_03355, FDFLGJJA_00701, FDFLGJJA_01095, FDFLGJJA_01282, FDFLGJJA_00783, FDFLGJJA_01761, FDFLGJJA_01286, FDFLGJJA_04420, FDFLGJJA_02931, FDFLGJJA_03092, FDFLGJJA_03365, FDFLGJJA_04033, FDFLGJJA_01433, FDFLGJJA_02069, FDFLGJJA_01850, FDFLGJJA_04732, FDFLGJJA_03532, FDFLGJJA_03531, FDFLGJJA_04519, FDFLGJJA_02590, FDFLGJJA_00746, FDFLGJJA_01085, FDFLGJJA_03080, FDFLGJJA_04672, FDFLGJJA_03522, FDFLGJJA_01610, FDFLGJJA_02333, FDFLGJJA_00695, FDFLGJJA_02772, FDFLGJJA_03708, FDFLGJJA_02506, FDFLGJJA_02164, FDFLGJJA_01146, FDFLGJJA_04642, FDFLGJJA_01458, FDFLGJJA_03732, FDFLGJJA_04362, FDFLGJJA_04763, FDFLGJJA_04738, FDFLGJJA_03040, FDFLGJJA_00782, FDFLGJJA_03674, FDFLGJJA_04224, FDFLGJJA_01312, FDFLGJJA_01294, FDFLGJJA_04723, FDFLGJJA_03097, FDFLGJJA_00808, FDFLGJJA_02932, FDFLGJJA_01084, FDFLGJJA_00049, FDFLGJJA_04305, FDFLGJJA_01461, FDFLGJJA_01167, FDFLGJJA_00384, FDFLGJJA_03533, FDFLGJJA_03043, FDFLGJJA_03691, FDFLGJJA_03044, FDFLGJJA_03042, FDFLGJJA_02413, FDFLGJJA_00116, FDFLGJJA_02595, FDFLGJJA_00652, FDFLGJJA_01353, FDFLGJJA_03690, GAP, FDFLGJJA_03958